AGORA2 Escherichia coli KTE15: CoA synthesis
Organism: Escherichia coli KTE15
13 reactions and 11 genes.

reaction | equation | compartment | EC | gene rule | PMID
r0578: ATP:Pantothenate 4-Phosphotransferase | ATP + pantetheine <-> ADP + proton + Pantetheine 4-phosphate | cytosol | 2.7.1.33 | 1169334.3.4195_7.peg | -
PTPAT: Phosphopantetheine Adenylyltransferase (Ec 2.7.7.3) | ATP + proton + Pantetheine 4-phosphate -> Dephospho-CoA + Diphosphate | cytosol | - | 1169334.3.3832_15.peg | -
DPCOAK: Dephospho Coenzyme A Kinase | ATP + Dephospho-CoA -> ADP + Coenzyme A + proton | cytosol | 2.7.1.24 | 1169334.3.5015_12.peg | -
2DHPL: 2 dehydropantoate formaldehyde lyase 3 methyl 2 oxobutanoate forming | 2-Dehydropantoate <-> 3-methyl-2-oxobutanoate + formaldehyde | cytosol | - | WCU_RS04075 | -
MOHMT: 3-methyl-2-oxobutanoate hydroxymethyltransferase | 3-methyl-2-oxobutanoate + Water + 5,10-Methylenetetrahydrofolate -> 2-Dehydropantoate + 5,6,7,8-Tetrahydrofolate | cytosol | 2.1.2.11 | 1169334.3.5050.peg | -
DPR: 2-dehydropantoate 2-reductase | 2-Dehydropantoate + proton + Nicotinamide adenine dinucleotide phosphate - reduced -> Nicotinamide adenine dinucleotide phosphate + (R)-Pantoate | cytosol | 1.1.1.169 | 1169334.3.202.peg | -
PANTS: pantothenate synthase | beta-alanine + ATP + (R)-Pantoate -> AMP + proton + (R)-Pantothenate + Diphosphate | cytosol | 6.3.2.1 | 1169334.3.5049.peg | -
PNTK: Pantothenate Kinase | ATP + (R)-Pantothenate -> D-4-Phosphopantothenate + ADP + proton | cytosol | 2.7.1.33 | 1169334.3.4195_7.peg | -
PPNCL3: Phosphopantothenate-Cysteine Ligase | D-4-Phosphopantothenate + ATP + L-cysteine -> N-((R)-4-Phosphopantothenoyl)-L-cysteine + AMP + proton + Diphosphate | cytosol | 6.3.2.-, 6.3.2.5 | WCU_RS06000 | -
PPCDC: Phosphopantothenoylcysteine Decarboxylase | N-((R)-4-Phosphopantothenoyl)-L-cysteine + proton -> Carbon dioxide + Pantetheine 4-phosphate | cytosol | 4.1.1.36 | 1169334.3.3837.peg | -
r0671: (R)-4-Phosphopantothenate:L-Cysteine Ligase Ec:6.3.2.5 | D-4-Phosphopantothenate + CTP + L-cysteine -> N-((R)-4-Phosphopantothenoyl)-L-cysteine + CMP + proton + Diphosphate | cytosol | 6.3.2.5 | 1169334.3.3837.peg | -
ACPS1: acyl-carrier protein synthase | apoprotein + Coenzyme A -> acyl carrier protein + proton + adenosine 3,5-bismonophosphate(4-) | cytosol | 2.7.8.7 | WCU_RS12325 | -
ACPpds: [acyl-carrier-protein] phosphodiesterase | acyl carrier protein + Water -> apoprotein + proton + Pantetheine 4-phosphate | cytosol | 3.1.4.14 | WCU_RS23305 | -